One subsystem of 1659.4 (emmamglass/PATHGENN), a genome-scale metabolic model of Actinomyces israelii: 56 reactions and 42 genes.
The model file names no subsystems; reactions are grouped by the subsystem or pathway that their identifiers have in BiGG, VMH, KEGG or MetaCyc, so a group may be only a fragment of its pathway.
Gene identifiers with a prefix, such as air:NCTC12972_00802, appear to be sequence matches in KEGG and can belong to other species.

reaction | equation | compartment | EC | gene rule | PMID
CARBPSYN-RXN | H2CO3 + H2O + 2 ATP + L-Glutamine => Carbamoylphosphate + 2 ADP + Phosphate + L-Glutamate + 2 H+ | cytosol | 6.3.5.5 | air:NCTC12972_00802 or air:NCTC12972_00803 or air:NCTC12972_00804 or haxi:HAALTHF_04080n | -
ASPCARBTRANS-RXN | L-Aspartate + Carbamoylphosphate => Phosphate + H+ + N-Carbamoyl-L-aspartate | cytosol | 2.1.3.2 | air:NCTC12972_00800 | -
Dihydroorotase | N-Carbamoyl-L-aspartate + H+ <=> S-Dihydroorotate + H2O | cytosol | 3.5.2.3 | air:NCTC12972_00801 or bfd:NCTC4823_02545 | -
(S)-dihydroorotate:quinone oxidoreductase | Chinone + S-Dihydroorotate <=> Quinol + Orotate | cytosol | 1.3.5.2 | air:NCTC12972_00690 | -
OPRT | PPi + H+ + Orotidylic acid <=> Orotate + PRPP | cytosol | 2.4.2.10 | air:NCTC12972_01675 | -
UMP diphosphorylase | Uracil + PRPP => PPi + H+ + UMP | cytosol | 2.4.2.9 | air:NCTC12972_01823 or air:NCTC12972_00799 | -
Rxnqt-4150 | UMP + H2O => Uridine + Phosphate | cytosol | 3.1.3.5 | lxl:KDY119_03141 or bana:BARAN1_0251 or air:NCTC12972_01900 | -
Cytidine Deaminase | H2O + H+ + Cytidine <=> NH3 + Uridine | cytosol | 3.5.4.5 | air:NCTC12972_01245 | -
ITP:uridine 5'-phosphotransferase | ITP + Uridine <=> H+ + IDP + UMP | cytosol | 2.7.1.48 | dva:DAD186_15460 | -
ITP:cytidine 5'-phosphotransferase | ITP + Cytidine <=> CMP + H+ + IDP | cytosol | 2.7.1.48 | dva:DAD186_15460 | -
Ump Kinase | ATP + H+ + UMP <=> ADP + UDP | cytosol | 2.7.4.14, 2.7.4.22, 2.7.4.4 | ske:Sked_19860 or air:NCTC12972_01165 | -
dUTP:uridine 5'-phosphotransferase | Uridine + dUTP <=> H+ + UMP + dUDP | cytosol | 2.7.1.48 | dva:DAD186_15460 | -
dGTP:uridine 5'-phosphotransferase | dGTP + Uridine <=> H+ + UMP + dGDP | cytosol | 2.7.1.48 | dva:DAD186_15460 | -
GTP:uridine 5'-phosphotransferase | GTP + Uridine <=> GDP + H+ + UMP | cytosol | 2.7.1.48 | dva:DAD186_15460 | -
UTP:uridine 5'-phosphotransferase | UTP + Uridine <=> UDP + H+ + UMP | cytosol | 2.7.1.48 | dva:DAD186_15460 | -
dCTP:uridine 5'-phosphotransferase | Uridine + dCTP <=> H+ + UMP + dCDP | cytosol | 2.7.1.48 | dva:DAD186_15460 | -
dTTP:uridine 5'-phosphotransferase | Uridine + TTP <=> H+ + UMP + dTDP | cytosol | 2.7.1.48 | dva:DAD186_15460 | -
ATP:uridine 5'-phosphotransferase | ATP + Uridine <=> ADP + H+ + UMP | cytosol | 2.7.1.48 | dva:DAD186_15460 | -
dATP:uridine 5'-phosphotransferase | dATP + Uridine <=> H+ + UMP + dADP | cytosol | 2.7.1.48 | dva:DAD186_15460 | -
dATP:cytidine 5'-phosphotransferase | dATP + Cytidine <=> CMP + H+ + dADP | cytosol | 2.7.1.48 | dva:DAD186_15460 | -
Thymidylate Kinase | dTMP + ATP + H+ <=> dTDP + ADP | cytosol | 2.7.4.12, 2.7.4.13, 2.7.4.9 | plak:A1s21155_00115 or air:NCTC12972_02118 | -
Dtdp Phosphotransferase | ATP + dTDP <=> TTP + ADP | cytosol | 2.7.4.6 | air:NCTC12972_01199 | -
dTTP:cytidine 5'-phosphotransferase | TTP + Cytidine <=> CMP + H+ + dTDP | cytosol | 2.7.1.48 | dva:DAD186_15460 | -
2'-Deoxycytidine diphosphate:oxidized-thioredoxin 2'-oxidoreductase | CDP + trdrd <=> dCDP + H2O + trdox | cytosol | 1.17.4.1 | air:NCTC12972_00328 or air:NCTC12972_01999 or jpo:G7058_09485 or air:NCTC12972_01986 | -
Cytidylate Kinase | ATP + H+ + dCMP <=> ADP + dCDP | cytosol | 2.7.4.14, 2.7.4.25 | ske:Sked_19860 | -
Dcdp Phosphotransferase | ATP + dCDP <=> ADP + dCTP | cytosol | 2.7.4.6 | air:NCTC12972_01199 | -
Dctp Deaminase | dCTP + H2O + H+ <=> dUTP + NH3 | cytosol | 3.5.4.13 | air:NCTC12972_01689 | -
Dutp Pyrophosphatase | H2O + dUTP => PPi + 2 H+ + dUMP | cytosol | 3.6.1.19, 3.6.1.23 | cst:CLOST_0588 or air:NCTC12972_00536 | -
ATP:dUMP phosphotransferase | dUMP + ATP + H+ <=> dUDP + ADP | cytosol | 2.7.4.4, 2.7.4.9 | plak:A1s21155_00115 or air:NCTC12972_02118 | -
2'-Deoxyuridine 5'-diphosphate:oxidized-thioredoxin | UDP + trdrd <=> H2O + dUDP + trdox | cytosol | 1.17.4.1 | air:NCTC12972_00328 or air:NCTC12972_01999 or jpo:G7058_09485 or air:NCTC12972_01986 | -
Dudp Phosphotransferase | ATP + dUDP <=> ADP + dUTP | cytosol | 2.7.4.6 | air:NCTC12972_01199 | -
dUTP:cytidine 5'-phosphotransferase | dUTP + Cytidine <=> CMP + H+ + dUDP | cytosol | 2.7.1.48 | dva:DAD186_15460 | -
Thioredoxin Reductase (Nadph) | trdox + NADPH + H+ <=> trdrd + NADP | cytosol | 1.6.4.5, 1.8.1.9 | goc:CXX93_12790 or tpr:Tpau_2496 or lxl:KDY119_01779 or air:NCTC12972_01906 | -
5,10-Methylenetetrahydrofolate:dUMP C-methyltransferase | 5-10-Methylenetetrahydrofolate + dUMP => dTMP + Dihydrofolate | cytosol | 2.1.1.45 | air:NCTC12972_00385 | -
5'-nucleotidase (dTMP) | H2O + dTMP => Thymidine + Phosphate | cytosol | 3.1.3.35, 3.1.3.5 | lxl:KDY119_03141 or bana:BARAN1_0251 or air:NCTC12972_01900 | -
Thymidine:Phosphate Deoxy-Alpha-D-Ribosyltransferase | Phosphate + Thymidine <=> deoxyribose-1-phosphate + Thymine | cytosol | 2.4.2.2, 2.4.2.4 | air:NCTC12972_01244 or ane:AN27039_0084 | -
5,6-Dihydrothymine:NAD+ oxidoreductase | Dihydrothymine + NAD <=> Thymine + NADH + H+ | cytosol | 1.3.1.1 | palk:PSAKL28_32490 | -
deoxyuridine:orthophosphate 2-deoxy-D-ribosyltransferase | Phosphate + Deoxyuridine <=> Uracil + deoxyribose-1-phosphate | cytosol | 2.4.2.1, 2.4.2.23, 2.4.2.3 | air:NCTC12972_01242 or air:NCTC12972_01244 or air:NCTC12972_01814 or ane:AN27039_0084 | -
5,6-Dihydrouracil:NAD+ oxidoreductase | Hydrouracil + NAD <=> NADH + H+ + Uracil | cytosol | 1.3.1.1 | palk:PSAKL28_32490 | -
5'-Nucleotidase (Dump) | H2O + dUMP => Deoxyuridine + Phosphate | cytosol | 3.1.3.5 | lxl:KDY119_03141 or bana:BARAN1_0251 or air:NCTC12972_01900 | -
Deoxycytidine aminohydrolase | H2O + H+ + Deoxycytidine <=> NH3 + Deoxyuridine | cytosol | 3.5.4.14, 3.5.4.5 | air:NCTC12972_01245 | -
dCTP:cytidine 5'-phosphotransferase | dCTP + Cytidine <=> CMP + H+ + dCDP | cytosol | 2.7.1.48 | dva:DAD186_15460 | -
dGTP:cytidine 5'-phosphotransferase | dGTP + Cytidine <=> CMP + H+ + dGDP | cytosol | 2.7.1.48 | dva:DAD186_15460 | -
5'-Nucleotidase (Dcmp) | dCMP + H2O => Deoxycytidine + Phosphate | cytosol | 3.1.3.-, 3.1.3.5 | lxl:KDY119_03141 or bana:BARAN1_0251 or air:NCTC12972_01900 | -
Cytidine-5'-Monophosphate Phosphohydrolase | H2O + CMP => Cytidine + Phosphate | cytosol | 3.1.3.5, 3.1.3.91 | lxl:KDY119_03141 or bana:BARAN1_0251 or air:NCTC12972_01900 | -
UTP:cytidine 5'-phosphotransferase | UTP + Cytidine <=> UDP + CMP + H+ | cytosol | 2.7.1.48 | dva:DAD186_15460 | -
ATP:cytidine 5'-phosphotransferase | ATP + Cytidine <=> ADP + CMP + H+ | cytosol | 2.7.1.-, 2.7.1.213, 2.7.1.48 | dva:DAD186_15460 | -
GTP:cytidine 5'-phosphotransferase | GTP + Cytidine <=> GDP + CMP + H+ | cytosol | 2.7.1.-, 2.7.1.48 | dva:DAD186_15460 | -
Cytidylate Kinase | ATP + CMP + H+ <=> ADP + CDP | cytosol | 2.7.4.14, 2.7.4.25 | ske:Sked_19860 | -
ATP:CDP phosphotransferase | ATP + CDP <=> ADP + CTP | cytosol | 2.7.4.6 | air:NCTC12972_01199 | -
CTP aminohydrolase | H2O + CTP + H+ <=> NH3 + UTP | cytosol | 3.5.4.13 | air:NCTC12972_01689 | -
ATP:UDP phosphotransferase | ATP + UDP <=> ADP + UTP | cytosol | 2.7.4.6 | air:NCTC12972_01199 | -
ODCase | Orotidylic acid + H+ => CO2 + UMP | cytosol | 4.1.1.23 | air:NCTC12972_00805 | -
Cytidine-5'-Monophosphate Phosphoribohydrolase | H2O + CMP <=> Cytosine + alpha-D-Ribose 5-phosphate | cytosol | 3.2.2.10 | orb:IPMB12_01065 | -
3-Hydroxypropionate:Nadp+ Oxidoreductase | Hydracrylic acid + NADP <=> NADPH + H+ + 3-Oxopropanoate | cytosol | 1.1.1.-, 1.1.1.298 | bok:DM82_2427 or bun:Bun01g_23610 | -
Atp:2'-Deoxy-5-Hydroxymethylcytidine-5'-Diphosphate Phosphotransferase | 2'-Deoxy-5-hydroxymethylcytidine-5'-diphosphate + ATP <=> 2'-Deoxy-5-hydroxymethylcytidine-5'-triphosphate + ADP | cytosol | 2.7.4.6 | air:NCTC12972_01199 | -

Genes: plak:A1s21155_00115, air:NCTC12972_02118, goc:CXX93_12790, tpr:Tpau_2496, lxl:KDY119_01779, air:NCTC12972_01906, air:NCTC12972_00385, air:NCTC12972_00802, air:NCTC12972_00803, air:NCTC12972_00804, haxi:HAALTHF_04080n, lxl:KDY119_03141, bana:BARAN1_0251, air:NCTC12972_01900, air:NCTC12972_00328, air:NCTC12972_01999, jpo:G7058_09485, air:NCTC12972_01986, ske:Sked_19860, air:NCTC12972_01165, air:NCTC12972_01823, air:NCTC12972_00799, air:NCTC12972_00801, bfd:NCTC4823_02545, air:NCTC12972_01242, air:NCTC12972_01244, air:NCTC12972_01814, ane:AN27039_0084, air:NCTC12972_01689, cst:CLOST_0588, air:NCTC12972_00536, air:NCTC12972_00805, air:NCTC12972_01675, orb:IPMB12_01065, bok:DM82_2427, bun:Bun01g_23610, palk:PSAKL28_32490, air:NCTC12972_00800, air:NCTC12972_01199, air:NCTC12972_01245, dva:DAD186_15460, air:NCTC12972_00690

Subsystem: Pyrimidine metabolism